A KEGG organism pathway
Organism: Polystyrenella longa (Prokaryotes > Bacteria > Planctomycetota > Polystyrenella)
The steps and any description are KEGG's general ones. This genome's genes are matched to them by orthology.
Only part of this genome's gene assignments is listed here. (part 7 of 7)

## Further reactions
* L-Glutamate 5-semialdehyde <=> L-Glutamate. L-Glutamate 5-semialdehyde + NAD+ + H2O <=> L-Glutamate + NADH + H+ (R00245, EC 1.2.1.88). Catalysed by RHH-type transcriptional regulator, proline utilization regulon repressor / proline dehydrogenase / delta 1-pyrroline-5-carboxylate dehydrogenase: rocA1.
* 3'-Phosphoadenylyl sulfate <=> Adenylyl sulfate. 3'-Phosphoadenylyl sulfate + H2O <=> Adenylyl sulfate + Orthophosphate (R00508, EC 3.1.3.7). Catalysed by 3'(2'), 5'-bisphosphate nucleotidase: Pla110_19050; bifunctional oligoribonuclease and PAP phosphatase NrnA: Pla110_22990.
* Raffinose <=> Melibiose. Raffinose + H2O <=> Melibiose + D-Fructose (R02410, EC 3.2.1.26). Catalysed by beta-fructofuranosidase: Pla110_40550.
* Stachyose <=> D-Gal alpha 1->6D-Gal alpha 1->6D-Glucose. Stachyose + H2O <=> D-Gal alpha 1->6D-Gal alpha 1->6D-Glucose + D-Fructose (R03635, EC 3.2.1.26). Catalysed by beta-fructofuranosidase: Pla110_40550.
* sn-Glycerol 3-phosphate <=> Glycerone phosphate. sn-Glycerol 3-phosphate + NAD+ <=> Glycerone phosphate + NADH + H+ (R00842, EC 1.1.1.94). Catalysed by glycerol-3-phosphate dehydrogenase (NAD(P)+): gpsA (Pla110_36250).
* sn-Glycerol 3-phosphate <=> Glycerone phosphate. sn-Glycerol 3-phosphate + NADP+ <=> Glycerone phosphate + NADPH + H+ (R00844, EC 1.1.1.94). Catalysed by glycerol-3-phosphate dehydrogenase (NAD(P)+): gpsA.
* sn-Glycerol 3-phosphate <=> Glycerol. ATP + Glycerol <=> ADP + sn-Glycerol 3-phosphate (R00847, EC 2.7.1.30). Catalysed by glycerol kinase: glpK (Pla110_28130).
* sn-Glycerol 3-phosphate <=> Glycerone phosphate. sn-Glycerol 3-phosphate + FAD <=> Glycerone phosphate + FADH2 (R00848, EC 1.1.5.3). Catalysed by glycerol-3-phosphate dehydrogenase: glpD (Pla110_31380).
* sn-Glycerol 3-phosphate <=> 1-Acyl-sn-glycerol 3-phosphate. Acyl phosphate + sn-Glycerol 3-phosphate <=> 1-Acyl-sn-glycerol 3-phosphate + Orthophosphate (R12241, EC 2.3.1.275). Catalysed by acyl phosphate:glycerol-3-phosphate acyltransferase: plsY (Pla110_31220).
* 1,2-Diacyl-sn-glycerol <=> Phosphatidate. ATP + 1,2-Diacyl-sn-glycerol <=> ADP + Phosphatidate (R02240, EC 2.7.1.107). Catalysed by diacylglycerol kinase (ATP): dagK_2 (Pla110_18020).
* N-Acetyl-D-glucosamine 6-phosphate <=> D-Glucosamine 6-phosphate. N-Acetyl-D-glucosamine 6-phosphate + H2O <=> D-Glucosamine 6-phosphate + Acetate (R02059, EC 3.5.1.25). Catalysed by N-acetylglucosamine-6-phosphate deacetylase: nagA_2 (Pla110_37850).
* 4-Deoxy-L-threo-hex-4-enopyranuronate <=> 5-Dehydro-4-deoxy-D-glucuronate (R13196, EC 4.2.99.25). Catalysed by unsaturated pyranuronate lyase: oxdC (Pla110_32540).
* CDP-diacylglycerol <=> Phosphatidylglycerophosphate. CDP-diacylglycerol + sn-Glycerol 3-phosphate <=> CMP + Phosphatidylglycerophosphate (R01801, EC 2.7.8.5). Catalysed by CDP-diacylglycerol---glycerol-3-phosphate 3-phosphatidyltransferase: pgsA (Pla110_25490).
* Phosphatidylglycerophosphate <=> Phosphatidylglycerol. Phosphatidylglycerophosphate + H2O <=> Phosphatidylglycerol + Orthophosphate (R02029, EC 3.1.3.27). Catalysed by phosphatidylglycerophosphatase A: pgpA (Pla110_39880).
* Cardiolipin <=> Phosphatidylglycerol. 2 Phosphatidylglycerol <=> Cardiolipin + Glycerol (R07390, EC 2.7.8.-). Catalysed by cardiolipin synthase A/B: cls_1 (Pla110_30160), cls_2 (Pla110_43130).
* D-Glucose 6-phosphate <=> D-Glucose. ATP + D-Glucose <=> ADP + D-Glucose 6-phosphate (R00299, EC 2.7.1.2). Catalysed by glucokinase: glcK_1, glcK_2, glcK_3.
* D-Glucose 6-phosphate <=> D-Fructose 6-phosphate (R00771, EC 5.3.1.9). Catalysed by glucose-6-phosphate isomerase: pgi.
* D-Glucose 6-phosphate <=> 1D-myo-Inositol 3-phosphate (R07324, EC 5.5.1.4). Catalysed by myo-inositol-1-phosphate synthase: Pla110_36290.
* Lactosylceramide <=> Lactosylceramide sulfate. Lactosylceramide sulfate + H2O <=> Lactosylceramide + Sulfate (R12961, EC 3.1.6.8). Catalysed by arylsulfatase A: Pla110_14690, atsA_30.
* Glutathione <=> Cys-Gly. Glutathione + H2O <=> Cys-Gly + L-Glutamate (R00494, EC 3.4.19.13). Catalysed by gamma-glutamyltranspeptidase / glutathione hydrolase: ggt (Pla110_11640).
* Cys-Gly <=> Glycine + L-Cysteine. Cys-Gly + H2O <=> L-Cysteine + Glycine (R00899, EC 3.4.11.1, 3.4.11.2). Catalysed by leucyl aminopeptidase: pepA (Pla110_30750); aminopeptidase N: pepN (Pla110_02520).
* Glutathione <=> (5-L-Glutamyl)-L-amino acid. Glutathione + L-Amino acid <=> Cys-Gly + (5-L-Glutamyl)-L-amino acid (R01262, EC 2.3.2.2). Catalysed by gamma-glutamyltranspeptidase / glutathione hydrolase: ggt.
* R-S-Glutathione <=> R-S-Cysteinylglycine. R-S-Glutathione + H2O <=> R-S-Cysteinylglycine + L-Glutamate (R03916, EC 2.3.2.2). Catalysed by gamma-glutamyltranspeptidase / glutathione hydrolase: ggt.
* R-S-Cysteinylglycine <=> S-Substituted L-cysteine. R-S-Cysteinylglycine + H2O <=> S-Substituted L-cysteine + Glycine (R04951, EC 3.4.11.1, 3.4.11.2). Catalysed by leucyl aminopeptidase: pepA; aminopeptidase N: pepN.
* Glutathione disulfide <=> Glutathione. 2 Glutathione + NADP+ <=> Glutathione disulfide + NADPH + H+ (R00115, EC 1.8.1.7). Catalysed by glutathione reductase (NADPH): garB (Pla110_17900).
* Glutathione disulfide <=> Glutathione. Hydrogen peroxide + 2 Glutathione <=> Glutathione disulfide + 2 H2O (R00274, EC 1.11.1.9). Catalysed by glutathione peroxidase: gpx1 (Pla110_10830).
* L-Fuculose 1-phosphate <=> Glycerone phosphate. L-Fuculose 1-phosphate <=> Glycerone phosphate + (S)-Lactaldehyde (R02262, EC 4.1.2.17). Catalysed by L-fuculose-phosphate aldolase: mtnB.
* L-Fucose <=> L-Fucono-1,5-lactone. L-Fucose + NAD+ <=> L-Fucono-1,5-lactone + NADH + H+ (R08926, EC 1.1.1.122). Catalysed by D-threo-aldose 1-dehydrogenase: pld1.
* 4-Hydroxy-2-oxoglutarate <=> Glyoxylate. 4-Hydroxy-2-oxoglutarate <=> Pyruvate + Glyoxylate (R00470, EC 4.1.3.42). Catalysed by 2-dehydro-3-deoxyphosphogluconate aldolase / (4S)-4-hydroxy-2-oxoglutarate aldolase: kdgA.
* L-Asparagine <=> L-Aspartate. ATP + L-Aspartate + L-Glutamine + H2O <=> AMP + Diphosphate + L-Asparagine + L-Glutamate (R00578, EC 6.3.5.4). Catalysed by asparagine synthase (glutamine-hydrolysing): asnB_1 (Pla110_10650), asnB_2 (Pla110_22900), asnB_3 (Pla110_37510), asnO (Pla110_39530).
* ITP <=> IMP. ITP + H2O <=> IMP + Diphosphate (R00720, EC 3.6.1.66). Catalysed by XTP/dITP diphosphohydrolase: Pla110_37670; nucleoside triphosphate diphosphatase: mazG.
* ITP <=> IDP. ATP + IDP <=> ADP + ITP (R00722, EC 2.7.4.6). Catalysed by nucleoside-diphosphate kinase: ndk.
* Sucrose 6'-phosphate <=> UDP-glucose. UDP-glucose + D-Fructose 6-phosphate <=> UDP + Sucrose 6'-phosphate (R00766, EC 2.4.1.14). Catalysed by sucrose-phosphate synthase: mfpsA (Pla110_00640).
* Mannitol <=> D-Fructose. Mannitol + NAD+ <=> D-Fructose + NADH + H+ (R00868, EC 1.1.1.67). Catalysed by mannitol 2-dehydrogenase: mtlK (Pla110_29370).
* D-Sorbitol <=> D-Fructose. D-Sorbitol + NAD+ <=> D-Fructose + NADH + H+ (R00875, EC 1.1.1.14). Catalysed by L-iditol 2-dehydrogenase: Pla110_35360.
* Dolichyl phosphate D-mannose <=> GDP-mannose + Dolichyl phosphate. GDP-mannose + Dolichyl phosphate <=> GDP + Dolichyl phosphate D-mannose (R01009, EC 2.4.1.83). Catalysed by dolichol-phosphate mannosyltransferase: Pla110_34300.
* D-Ribose <=> D-Ribose 5-phosphate. ATP + D-Ribose <=> ADP + D-Ribose 5-phosphate (R01051, EC 2.7.1.15). Catalysed by ribokinase: rbsK_1 (Pla110_26750).
* ADP-ribose <=> D-Ribose 5-phosphate. ADP-ribose + H2O <=> AMP + D-Ribose 5-phosphate (R01054, EC 3.6.1.13, 3.6.1.-). Catalysed by ADP-ribose diphosphatase: nudF (Pla110_21850).
* O-Acetyl-L-homoserine <=> L-Homocysteine. O-Acetyl-L-homoserine + Hydrogen sulfide <=> L-Homocysteine + Acetate (R01287, EC 2.5.1.49). Catalysed by O-acetylhomoserine (thiol)-lyase: mdeA.
* Acyl-[acyl-carrier protein] <=> trans-2,3-Dehydroacyl-[acyl-carrier protein]. Acyl-[acyl-carrier protein] + NADP+ <=> trans-2,3-Dehydroacyl-[acyl-carrier protein] + NADPH + H+ (R01404, EC 1.3.1.10, 1.3.1.104). Catalysed by enoyl-[acyl-carrier protein] reductase I: fabI_1, fabI_2; enoyl-[acyl-carrier protein] reductase III: fabL.
* 2-Dehydro-3-deoxy-D-xylonate <=> Pyruvate. 2-Dehydro-3-deoxy-D-xylonate <=> Pyruvate + Glycolaldehyde (R01782, EC 4.1.2.28). Catalysed by 2-dehydro-3-deoxy-D-pentonate aldolase: yagE (Pla110_37180).
* 2-Dehydro-3-deoxy-D-xylonate <=> 2,5-Dioxopentanoate. 2-Dehydro-3-deoxy-D-xylonate <=> 2,5-Dioxopentanoate + H2O (R09186, EC 4.2.1.141). Catalysed by 2-dehydro-3-deoxy-D-arabinonate dehydratase: Pla110_09160.
* D-Xylose <=> D-Xylulose (R01432, EC 5.3.1.5). Catalysed by xylose isomerase: xylA.
* Cob(I)alamin <=> Cobamide coenzyme. ATP + Cob(I)alamin <=> Triphosphate + Cobamide coenzyme (R01492, EC 2.5.1.17). Catalysed by cob(I)alamin adenosyltransferase: Pla110_40320.
* Deoxycytidine <=> dCMP. dCMP + H2O <=> Deoxycytidine + Orthophosphate (R01664, EC 3.1.3.5, 3.1.3.89). Catalysed by 5'-nucleotidase: yutF; 5'/3'-nucleotidase: surE_1, surE_2; 5'-nucleotidase: Pla110_44000.
* Pyridoxal <=> Pyridoxamine. Pyridoxamine + H2O + Oxygen <=> Pyridoxal + Ammonia + Hydrogen peroxide (R01710, EC 1.4.3.5). Catalysed by pyridoxamine 5'-phosphate oxidase: Pla110_29070.
* Pyridoxal <=> Pyridoxine. Pyridoxine + Oxygen <=> Pyridoxal + Hydrogen peroxide (R01711, EC 1.4.3.5). Catalysed by pyridoxamine 5'-phosphate oxidase: Pla110_29070.
* (R)-S-Lactoylglutathione <=> (R)-Lactate. (R)-S-Lactoylglutathione + H2O <=> Glutathione + (R)-Lactate (R01736, EC 3.1.2.6). Catalysed by hydroxyacylglutathione hydrolase: baeB_1 (Pla110_07470), baeB_2 (Pla110_17960), blh_2 (Pla110_43390).
* O-Acetyl-L-homoserine <=> L-Homoserine. Acetyl-CoA + L-Homoserine <=> CoA + O-Acetyl-L-homoserine (R01776, EC 2.3.1.31). Catalysed by homoserine O-acetyltransferase/O-succinyltransferase: metX.
* O-Acetyl-L-homoserine <=> L-Homocysteine. O-Acetyl-L-homoserine + Thiosulfate + Thioredoxin + H+ <=> L-Homocysteine + Sulfite + Thioredoxin disulfide + Acetate (R02026). Catalysed by O-acetylhomoserine (thiol)-lyase: mdeA.
* Imidazole-4-acetaldehyde <=> Imidazole-4-acetate. Imidazole-4-acetaldehyde + NAD+ + H2O <=> Imidazole-4-acetate + NADH + H+ (R04065, EC 1.2.1.3). Catalysed by aldehyde dehydrogenase (NAD+): puuC.
* Nicotinamide-beta-riboside <=> Nicotinamide. Nicotinamide-beta-riboside + Orthophosphate <=> Nicotinamide + alpha-D-Ribose 1-phosphate (R02294, EC 2.4.2.1). Catalysed by purine-nucleoside phosphorylase: punA.
* Nicotinamide-beta-riboside <=> Nicotinamide D-ribonucleotide. Nicotinamide D-ribonucleotide + H2O <=> Nicotinamide-beta-riboside + Orthophosphate (R02323, EC 3.1.3.5). Catalysed by 5'-nucleotidase: yutF; 5'/3'-nucleotidase: surE_1, surE_2.
* Nicotinamide D-ribonucleotide <=> NAD+. NAD+ + H2O <=> AMP + Nicotinamide D-ribonucleotide (R00103, EC 3.6.1.9). Catalysed by nucleoside triphosphate diphosphatase: mazG.
* Nicotinamide D-ribonucleotide <=> NAD+. ATP + Nicotinamide D-ribonucleotide <=> Diphosphate + NAD+ (R00137, EC 2.7.7.18). Catalysed by nicotinate-nucleotide adenylyltransferase: nadD_2.
* Nicotinamide D-ribonucleotide <=> Nicotinate D-ribonucleotide. Nicotinamide D-ribonucleotide + H2O <=> Nicotinate D-ribonucleotide + Ammonia (R02322, EC 3.5.1.42). Catalysed by nicotinamide-nucleotide amidase: pncC (Pla110_02950).
* L-Rhamnulose <=> L-Rhamnulose 1-phosphate. ATP + L-Rhamnulose <=> ADP + L-Rhamnulose 1-phosphate (R03014, EC 2.7.1.5). Catalysed by rhamnulokinase: rhaB.
* Deoxyuridine <=> dUMP. dUMP + H2O <=> Deoxyuridine + Orthophosphate (R02102, EC 3.1.3.5, 3.1.3.89). Catalysed by 5'-nucleotidase: yutF; 5'/3'-nucleotidase: surE_1, surE_2; 5'-nucleotidase: Pla110_44000.
* Deoxyuridine <=> Uracil. Deoxyuridine + Orthophosphate <=> Uracil + 2-Deoxy-D-ribose 1-phosphate (R02484, EC 2.4.2.1). Catalysed by purine-nucleoside phosphorylase: punA.
* beta-D-Fructose 6-phosphate <=> alpha-D-Glucose 6-phosphate. alpha-D-Glucose 6-phosphate <=> beta-D-Fructose 6-phosphate (R02740, EC 5.3.1.9). Catalysed by glucose-6-phosphate isomerase: pgi.
* 2-Deoxy-D-ribose 5-phosphate <=> Deoxyribose. 2-Deoxy-D-ribose 5-phosphate + ADP <=> Deoxyribose + ATP (R02750, EC 2.7.1.15). Catalysed by ribokinase: rbsK_1.
* 3-Oxoacyl-[acyl-carrier protein] <=> (3R)-3-Hydroxyacyl-[acyl-carrier protein]. (3R)-3-Hydroxyacyl-[acyl-carrier protein] + NADP+ <=> 3-Oxoacyl-[acyl-carrier protein] + NADPH + H+ (R02767, EC 1.1.1.100). Catalysed by 3-oxoacyl-[acyl-carrier protein] reductase: fabG_1, fabG_4, fabG_5.
* (3R)-3-Hydroxyacyl-[acyl-carrier protein] <=> trans-2,3-Dehydroacyl-[acyl-carrier protein]. (3R)-3-Hydroxyacyl-[acyl-carrier protein] <=> trans-2,3-Dehydroacyl-[acyl-carrier protein] + H2O (R10208, EC 4.2.1.59). Catalysed by 3-hydroxyacyl-[acyl-carrier-protein] dehydratase: fabZ_1, fabZ_2, fabZ_3, fabZ_4.
* UDP-N-acetylmuramoyl-L-alanine <=> UDP-N-acetylmuramoyl-L-alanyl-D-glutamate. ATP + UDP-N-acetylmuramoyl-L-alanine + D-Glutamate <=> ADP + Orthophosphate + UDP-N-acetylmuramoyl-L-alanyl-D-glutamate (R02783, EC 6.3.2.9). Catalysed by UDP-N-acetylmuramoylalanine--D-glutamate ligase: murD (Pla110_30680).
* UDP-N-acetylmuramoyl-L-alanyl-gamma-D-glutamyl-L-lysine <=> UDPMurNAc(oyl-L-Ala-D-gamma-Glu-L-Lys-D-Ala-D-Ala). ATP + UDP-N-acetylmuramoyl-L-alanyl-gamma-D-glutamyl-L-lysine + D-Alanyl-D-alanine <=> ADP + Orthophosphate + UDPMurNAc(oyl-L-Ala-D-gamma-Glu-L-Lys-D-Ala-D-Ala) (R04573, EC 6.3.2.10). Catalysed by UDP-N-acetylmuramoyl-tripeptide--D-alanyl-D-alanine ligase: murF.
* UDPMurNAc(oyl-L-Ala-D-gamma-Glu-L-Lys-D-Ala-D-Ala) <=> MurAc(oyl-L-Ala-D-gamma-Glu-L-Lys-D-Ala-D-Ala)-diphospho-undecaprenol. UDPMurNAc(oyl-L-Ala-D-gamma-Glu-L-Lys-D-Ala-D-Ala) + di-trans,poly-cis-Undecaprenyl phosphate <=> UMP + MurAc(oyl-L-Ala-D-gamma-Glu-L-Lys-D-Ala-D-Ala)-diphospho-undecaprenol (R05629, EC 2.7.8.13). Catalysed by phospho-N-acetylmuramoyl-pentapeptide-transferase: mraY.
* MurAc(oyl-L-Ala-D-gamma-Glu-L-Lys-D-Ala-D-Ala)-diphospho-undecaprenol <=> Undecaprenyl-diphospho-N-acetylmuramoyl-(N-acetylglucosamine)-L-alanyl-gamma-D-glutamyl-L-lysyl-D-alanyl-D-alanine. MurAc(oyl-L-Ala-D-gamma-Glu-L-Lys-D-Ala-D-Ala)-diphospho-undecaprenol + UDP-N-acetyl-alpha-D-glucosamine <=> Undecaprenyl-diphospho-N-acetylmuramoyl-(N-acetylglucosamine)-L-alanyl-gamma-D-glutamyl-L-lysyl-D-alanyl-D-alanine + UDP (R05662, EC 2.4.1.227). Catalysed by UDP-N-acetylglucosamine--N-acetylmuramyl-(pentapeptide) pyrophosphoryl-undecaprenol N-acetylglucosamine transferase: murG.
* XTP <=> Xanthosine 5'-phosphate. XTP + H2O <=> Xanthosine 5'-phosphate + Diphosphate (R02720, EC 3.6.1.66). Catalysed by XTP/dITP diphosphohydrolase: Pla110_37670.
* Pantetheine <=> Pantetheine 4'-phosphate. ATP + Pantetheine <=> ADP + Pantetheine 4'-phosphate (R02971, EC 2.7.1.33). Catalysed by type III pantothenate kinase: coaX.
* 3-Mercaptolactate <=> Mercaptopyruvate. 3-Mercaptolactate + NAD+ <=> Mercaptopyruvate + NADH + H+ (R03104, EC 1.1.1.27). Catalysed by L-lactate dehydrogenase: ldhB.
* UDP-N-acetylmuramoyl-L-alanine <=> UDP-N-acetylmuramate. ATP + UDP-N-acetylmuramate + L-Alanine <=> ADP + Orthophosphate + UDP-N-acetylmuramoyl-L-alanine (R03193, EC 6.3.2.8). Catalysed by UDP-N-acetylmuramate--alanine ligase: murC (Pla110_37560).
* 4-Trimethylammoniobutanal <=> 4-Trimethylammoniobutanoate. 4-Trimethylammoniobutanal + NAD+ + H2O <=> 4-Trimethylammoniobutanoate + NADH + H+ (R03283, EC 1.2.1.3). Catalysed by aldehyde dehydrogenase (NAD+): puuC.
* 3-Carboxy-cis,cis-muconate <=> 3,4-Dihydroxybenzoate. 3,4-Dihydroxybenzoate + Oxygen <=> 3-Carboxy-cis,cis-muconate (R01631, EC 1.13.11.3). Catalysed by protocatechuate 3,4-dioxygenase, beta subunit: pcaG (Pla110_27240).
* 3'-AMP <=> Adenosine. 3'-AMP + H2O <=> Adenosine + Orthophosphate (R01562, EC 3.1.3.6). Catalysed by 5'/3'-nucleotidase: surE_1, surE_2.
* 3'-UMP <=> Uridine. 3'-UMP + H2O <=> Uridine + Orthophosphate (R01877, EC 3.1.3.6). Catalysed by 5'/3'-nucleotidase: surE_1, surE_2.
* Carbamate <=> Carbamoyl phosphate. ATP + Carbamate <=> ADP + Carbamoyl phosphate (R01395, EC 6.3.5.5). Catalysed by carbamoyl-phosphate synthase large subunit: carB; carbamoyl-phosphate synthase small subunit: carA.
* D-Allose 6-phosphate <=> D-Allulose 6-phosphate (R09030, EC 5.3.1.6). Catalysed by ribose 5-phosphate isomerase B: ywlF.
* L-Selenocysteine <=> L-Alanine + Hydrogen selenide. L-Selenocysteine + Reduced acceptor <=> Hydrogen selenide + L-Alanine + Acceptor (R03599, EC 4.4.1.16). Catalysed by cysteine desulfurase / selenocysteine lyase: csd_1 (Pla110_10730), csdA (Pla110_18990).
* Glutaminyl-tRNA <=> L-Glutamyl-tRNA(Gln). Glutaminyl-tRNA + L-Glutamate + Orthophosphate + ADP <=> L-Glutamyl-tRNA(Gln) + L-Glutamine + ATP + H2O (R03905, EC 6.3.5.7). Catalysed by aspartyl-tRNA(Asn)/glutamyl-tRNA(Gln) amidotransferase subunit A: gatA_1 (Pla110_16860); aspartyl-tRNA(Asn)/glutamyl-tRNA(Gln) amidotransferase subunit B: gatB (Pla110_16850); aspartyl-tRNA(Asn)/glutamyl-tRNA(Gln) amidotransferase subunit C: gatC (Pla110_16870).
* L-Glutamyl-tRNA(Gln) <=> L-Glutamate. ATP + L-Glutamate + tRNA(Gln) <=> AMP + Diphosphate + L-Glutamyl-tRNA(Gln) (R03651, EC 6.1.1.24). Catalysed by nondiscriminating glutamyl-tRNA synthetase: gltX.
* 3'-CMP <=> Cytidine. 3'-CMP + H2O <=> Cytidine + Orthophosphate (R02370, EC 3.1.3.6). Catalysed by 5'/3'-nucleotidase: surE_1, surE_2.
* 3-Hydroxyisovaleryl-CoA <=> 3-Methylcrotonyl-CoA. 3-Hydroxyisovaleryl-CoA <=> 3-Methylcrotonyl-CoA + H2O (R04137, EC 4.2.1.17). Catalysed by 3-hydroxyacyl-CoA dehydrogenase / enoyl-CoA hydratase / 3-hydroxybutyryl-CoA epimerase / enoyl-CoA isomerase: fadB_1, fadB_2.
* 2-Aminoethylphosphonate <=> Phosphonoacetaldehyde. 2-Aminoethylphosphonate + Pyruvate <=> Phosphonoacetaldehyde + L-Alanine (R04152, EC 2.6.1.37). Catalysed by 2-aminoethylphosphonate-pyruvate transaminase: phnW (Pla110_00480).
* (2S,3S)-3-Hydroxy-2-methylbutanoyl-CoA <=> 2-Methylacetoacetyl-CoA. (2S,3S)-3-Hydroxy-2-methylbutanoyl-CoA + NAD+ <=> 2-Methylacetoacetyl-CoA + NADH + H+ (R04203, EC 1.1.1.35). Catalysed by 3-hydroxyacyl-CoA dehydrogenase / enoyl-CoA hydratase / 3-hydroxybutyryl-CoA epimerase / enoyl-CoA isomerase: fadB_1, fadB_2.
* (2S,3S)-3-Hydroxy-2-methylbutanoyl-CoA <=> 2-Methylbut-2-enoyl-CoA. (2S,3S)-3-Hydroxy-2-methylbutanoyl-CoA <=> 2-Methylbut-2-enoyl-CoA + H2O (R04204, EC 4.2.1.17). Catalysed by 3-hydroxyacyl-CoA dehydrogenase / enoyl-CoA hydratase / 3-hydroxybutyryl-CoA epimerase / enoyl-CoA isomerase: fadB_1, fadB_2.
* 2-Methylbut-2-enoyl-CoA <=> (S)-2-Methylbutanoyl-CoA. (S)-2-Methylbutanoyl-CoA + Acceptor <=> 2-Methylbut-2-enoyl-CoA + Reduced acceptor (R03172, EC 1.3.8.1). Catalysed by butyryl-CoA dehydrogenase: mmgC_1.
* GM3 <=> Lactosylceramide. Lactosylceramide + N-Acetylneuraminate <=> GM3 + H2O (R03491, EC 3.2.1.18). Catalysed by sialidase-1: nedA_1, nanA, nedA_2, nedA_3.
* Phenylpropanoate <=> cis-3-(Carboxy-ethyl)-3,5-cyclo-hexadiene-1,2-diol. Phenylpropanoate + Oxygen + NADH + H+ <=> cis-3-(Carboxy-ethyl)-3,5-cyclo-hexadiene-1,2-diol + NAD+ (R06782, EC 1.14.12.19). Catalysed by 3-phenylpropionate/trans-cinnamate dioxygenase ferredoxin component: hcaC_2.
* 5-Hydroxyindoleacetaldehyde <=> 5-Hydroxyindoleacetate. 5-Hydroxyindoleacetaldehyde + NAD+ + H2O <=> 5-Hydroxyindoleacetate + H+ + NADH (R04903, EC 1.2.1.3). Catalysed by aldehyde dehydrogenase (NAD+): puuC.
* Selenohomocysteine <=> L-Selenomethionine. Selenohomocysteine + 5-Methyltetrahydropteroyltri-L-glutamate <=> L-Selenomethionine + Tetrahydropteroyltri-L-glutamate (R09365, EC 2.1.1.13). Catalysed by 5-methyltetrahydrofolate--homocysteine methyltransferase: metH.
* L-Selenomethionine <=> Selenomethionyl-tRNA(Met). ATP + L-Selenomethionine + tRNA(Met) <=> AMP + Diphosphate + Selenomethionyl-tRNA(Met) (R04773, EC 6.1.1.10). Catalysed by methionyl-tRNA synthetase: metG (Pla110_07370).
* Guanosine 3'-phosphate <=> Guanosine. Guanosine 3'-phosphate + H2O <=> Guanosine + Orthophosphate (R02148, EC 3.1.3.6). Catalysed by 5'/3'-nucleotidase: surE_1, surE_2.
* trans-3-Chloroacrylic acid <=> trans-3-Chloroallyl aldehyde. trans-3-Chloroallyl aldehyde + H2O <=> trans-3-Chloroacrylic acid + 2 H+ (R05237, EC 1.2.1.3). Catalysed by aldehyde dehydrogenase (NAD+): puuC.
* cis-3-Chloroacrylic acid <=> cis-3-Chloroallyl aldehyde. cis-3-Chloroallyl aldehyde + H2O <=> cis-3-Chloroacrylic acid + 2 H+ (R05238, EC 1.2.1.3). Catalysed by aldehyde dehydrogenase (NAD+): puuC.
* Chloroacetic acid <=> Chloroacetaldehyde. Chloroacetaldehyde + NAD+ + H2O <=> Chloroacetic acid + NADH + H+ (R05286, EC 1.2.1.3). Catalysed by aldehyde dehydrogenase (NAD+): puuC.
* Chloroacetic acid <=> Glycolate. Chloroacetic acid + H2O <=> Glycolate + Hydrochloric acid (R05287, EC 3.8.1.2). Catalysed by 2-haloacid dehalogenase: hdl_IVa (Pla110_19770).
* cis-2-Chloro-4-carboxymethylenebut-2-en-1,4-olide <=> 2-Chloromaleylacetate. cis-2-Chloro-4-carboxymethylenebut-2-en-1,4-olide + H2O <=> 2-Chloromaleylacetate (R05511, EC 3.1.1.45). Catalysed by carboxymethylenebutenolidase: clcD.
* (R)-Lipoate <=> Lipoyl-AMP. ATP + (R)-Lipoate <=> Diphosphate + Lipoyl-AMP (R07770, EC 6.3.1.20). Catalysed by lipoate---protein ligase: lplA.
* 4-Fluoromuconolactone <=> 2-Maleylacetate. 4-Fluoromuconolactone + H2O <=> 2-Maleylacetate + Hydrofluoric acid (R08121, EC 3.1.1.45). Catalysed by carboxymethylenebutenolidase: clcD.
* 1-Keto-D-chiro-inositol <=> 2,4,6/3,5-Pentahydroxycyclohexanone (R09952, EC 5.3.99.11). Catalysed by 2-keto-myo-inositol isomerase: iolI (Pla110_21140).
* (S)-2-Aminobutanoate <=> 2-Oxobutanoate. (S)-2-Aminobutanoate + 2-Oxoglutarate <=> 2-Oxobutanoate + L-Glutamate (R10991, EC 2.6.1.42). Catalysed by branched-chain amino acid aminotransferase: ilvE_1, ilvE_2.
* gamma-L-Glutamyl-L-2-aminobutyrate <=> Ophthalmate. ATP + gamma-L-Glutamyl-L-2-aminobutyrate + Glycine <=> ADP + Orthophosphate + Ophthalmate (R10994, EC 6.3.2.3). Catalysed by glutathione synthase: gshB.
* (R)-Lipoate <=> Enzyme N6-(lipoyl)lysine. ATP + (R)-Lipoate + [Lipoyl-carrier protein]-L-lysine <=> Protein N6-(lipoyl)lysine + AMP + Diphosphate (R11143, EC 6.3.1.20). Catalysed by lipoate---protein ligase: lplA.
* H. pylori KDO2-lipid IVA <=> Stearoyl-KDO2-lipid IVA. Octadecanoyl-[acyl-carrier protein] + H. pylori KDO2-lipid IVA <=> Stearoyl-KDO2-lipid IVA + Acyl-carrier protein (R12193, EC 2.3.1.-). Catalysed by Kdo2-lipid IVA lauroyltransferase/acyltransferase: htrB.
* Acyl-[acyl-carrier protein] <=> Acyl phosphate. Acyl-[acyl-carrier protein] + Orthophosphate <=> Acyl phosphate + Acyl-carrier protein (R12240, EC 2.3.1.274). Catalysed by phosphate acyltransferase: plsX (Pla110_18880).
* (R)-Lipoate <=> Lipoylprotein. ATP + (R)-Lipoate + Glycine cleavage system H <=> Lipoylprotein + AMP + Diphosphate (R12433, EC 6.3.1.20). Catalysed by lipoate---protein ligase: lplA.
* Dihydrolipoate <=> Dihydrolipoyl-AMP. ATP + Dihydrolipoate <=> Dihydrolipoyl-AMP + Diphosphate (R12434). Catalysed by lipoate---protein ligase: lplA.
* Acyl-[acyl-carrier protein] + Malonyl-[acyl-carrier protein] <=> 3-Oxoacyl-[acyl-carrier protein] + CO2 + Acyl-carrier protein (R02768, EC 2.3.1.179). Catalysed by 3-oxoacyl-[acyl-carrier-protein] synthase II: fabF_1, fabF_2, fabF_3, fabF_4, fabF_5.

## Other genes on the map
* atpB (Pla110_04500): F-type H+-transporting ATPase subunit a [K02108]
* atpF (Pla110_04480): F-type H+-transporting ATPase subunit b [K02109]
* atpE (Pla110_04490): F-type H+-transporting ATPase subunit c [K02110]
* atpA (Pla110_04460): ATP synthase subunit alpha [K02111; EC 7.1.2.2, 7.2.2.1]
* atpD (Pla110_04440): ATP synthase subunit beta [K02112; EC 7.1.2.2, 7.2.2.1]
* atpH (Pla110_04470): F-type H+-transporting ATPase subunit delta [K02113]
* atpC (Pla110_04430): F-type H+-transporting ATPase subunit epsilon [K02114]
* atpG (Pla110_04450): F-type H+-transporting ATPase subunit gamma [K02115]
* ctaD (Pla110_04050): Cytochrome c oxidase subunit 1 [K02274; EC 7.1.1.9]
* caaA (Pla110_25330): Cytochrome c oxidase polypeptide I+III [K02274; EC 7.1.1.9]
* coxM (Pla110_04040): Alternative cytochrome c oxidase subunit 2 [K02275; EC 7.1.1.9]
* ctaC (Pla110_25340): Cytochrome c oxidase subunit 2 precursor [K02275; EC 7.1.1.9]
* ctaE (Pla110_04080): Cytochrome c oxidase subunit 3 [K02276; EC 7.1.1.9]
* Pla110_25300: Cytochrome c oxidase subunit III [K02276; EC 7.1.1.9]
* qoxC (Pla110_25320): Quinol oxidase subunit 3 [K02276; EC 7.1.1.9]
* Pla110_04090: cytochrome o ubiquinol oxidase subunit IV [K02277; EC 7.1.1.9]
* Pla110_25310: hypothetical protein [K02277; EC 7.1.1.9]
* fucU (Pla110_14380): L-fucose mutarotase [K02431; EC 5.1.3.29]
* nagB (Pla110_14460): Glucosamine-6-phosphate deaminase 1 [K02564; EC 3.5.99.6]
* Pla110_15230: glucosamine-6-phosphate deaminase [K02564; EC 3.5.99.6]
* rfaF_1 (Pla110_29020): ADP-heptose--LPS heptosyltransferase 2 [K02841; EC 2.4.99.23]
* rfaF_2 (Pla110_29550): ADP-heptose--LPS heptosyltransferase 2 [K02843; EC 2.4.99.24]
* rfaG (Pla110_29540): UDP-glucose:(heptosyl)LPS alpha-1,3-glucosyltransferase [K02844; EC 2.4.1.-]
* ftsI (Pla110_25920): Peptidoglycan D,D-transpeptidase FtsI [K03587; EC 3.4.16.4]
* Pla110_19730: NADH dehydrogenase-like protein [K03885; EC 1.6.5.9]
* petC (Pla110_23000): Cytochrome b6-f complex iron-sulfur subunit [K03886; EC 7.1.1.8]
* pbpB (Pla110_46440): Penicillin-binding protein PbpB [K05515; EC 3.4.16.4]
* yjmD (Pla110_10190): putative zinc-type alcohol dehydrogenase-like protein YjmD [K22969; EC 1.1.1.47]
* Pla110_21580: hypothetical protein [K28013; EC 4.3.1.12]

This pathway is Metabolic pathways - Polystyrenella longa.
KEGG pathway plon01100

## Modules complete in this genome
* Lysine biosynthesis, DAP aminotransferase pathway, aspartate => lysine (M00527)
* Valine/isoleucine biosynthesis, pyruvate => valine / 2-oxobutanoate => isoleucine (M00019)
* Serine biosynthesis, glycerate-3P => serine (M00020)
* Cysteine biosynthesis, serine => cysteine (M00021)
* Shikimate pathway, phosphoenolpyruvate + erythrose-4P => chorismate (M00022)
* Ornithine biosynthesis, glutamate => ornithine (M00028)
* De novo purine biosynthesis, PRPP + glutamine => IMP (M00048)
* Adenine ribonucleotide biosynthesis, IMP => ADP,ATP (M00049)
* Guanine ribonucleotide biosynthesis, IMP => GDP,GTP (M00050)
* Pyrimidine ribonucleotide biosynthesis, UMP => UDP/UTP,CDP/CTP (M00052)
* Ectoine biosynthesis, aspartate => ectoine (M00033)
* beta-Oxidation, acyl-CoA synthesis (M00086)
* Citrate cycle, first carbon oxidation, oxaloacetate => 2-oxoglutarate (M00010)
* Citrate cycle, second carbon oxidation, 2-oxoglutarate => oxaloacetate (M00011)
* Glycolysis, core module involving three-carbon compounds (M00002)
* Pentose phosphate pathway (Pentose phosphate cycle) (M00004)
* PRPP biosynthesis, ribose-5P => PRPP (M00005)
* Pentose phosphate pathway, oxidative phase, glucose-6P => ribulose-5P (M00006)
* Glycolysis (Embden-Meyerhof pathway), glucose => pyruvate (M00001)
* NAD biosynthesis, aspartate => quinolinate => NAD (M00115)
* Pentose phosphate pathway, non-oxidative phase, fructose-6P => ribose-5P (M00007)
* Citrate cycle (TCA cycle, Krebs cycle) (M00009)
* Proline biosynthesis, glutamate => proline (M00015)
* Coenzyme A biosynthesis, pantothenate => CoA (M00120)
* Biotin biosynthesis, pimeloyl-ACP/CoA => biotin (M00123)
* Assimilatory sulfate reduction, sulfate => H2S (M00176)
* Cytochrome c oxidase, prokaryotes (M00155)
* Glycine cleavage system (M00621)
* Dissimilatory nitrate reduction, nitrate => ammonia (M00530)
* Isoleucine biosynthesis, threonine => 2-oxobutanoate => isoleucine (M00570)
* F-type ATPase, prokaryotes and chloroplasts (M00157)
* Phosphate acetyltransferase-acetate kinase pathway, acetyl-CoA => acetate (M00579)
* Leucine biosynthesis, 2-oxoisovalerate => 2-oxoisocaproate (M00432)
* Fatty acid biosynthesis, initiation (M00082)
* Fatty acid biosynthesis, elongation (M00083)
* Pyruvate oxidation, pyruvate => acetyl-CoA (M00307)
* Phosphatidylcholine (PC) biosynthesis, PE => PC (M00091)
* Phosphatidylethanolamine (PE) biosynthesis, PA => PS => PE (M00093)
* Arginine biosynthesis, ornithine => arginine (M00844)
* dTDP-L-Rha biosynthesis, Glc-1P => dTDP-L-Rha (M00793)
* Glycogen biosynthesis, glucose-1P => glycogen/starch (M00854)
* Lipoic acid biosynthesis, plants and bacteria, octanoyl-ACP => dihydrolipoyl-E2/H (M00881)
* Molybdenum cofactor biosynthesis, GTP => molybdenum cofactor (M00880)
* Proline degradation, proline => glutamate (M00970)
* Heme biosynthesis, bacteria, glutamyl-tRNA => coproporphyrin III => heme (M00926)
* GDP-L-Fuc biosynthesis, GDP-Man => GDP-L-Fuc (M01016)
* PreQ1 biosynthesis, GTP => 7-Aminomethyl-7-deazaguanine (M00988)
* UDP-GlcA/GalA biosynthesis, UDP-Glc => UDP-GlcA => UDP-GalA (M00999)
* Ornithine-ammonia cycle (M00978)
* GDP-Man biosynthesis, Fru-6P => GDP-Man (M01000)

## Related pathways
* Glycolysis / Gluconeogenesis; Citrate cycle (TCA cycle); Pentose phosphate pathway; Pentose and glucuronate interconversions; Fructose and mannose metabolism; Galactose metabolism; Ascorbate and aldarate metabolism; Fatty acid biosynthesis; Fatty acid degradation; Mycolic acid biosynthesis; Ubiquinone and other terpenoid-quinone biosynthesis; Oxidative phosphorylation; Arginine biosynthesis; Purine metabolism; Pyrimidine metabolism; Alanine, aspartate and glutamate metabolism; Glycine, serine and threonine metabolism; Monobactam biosynthesis; Cysteine and methionine metabolism; Valine, leucine and isoleucine degradation; Valine, leucine and isoleucine biosynthesis; Lysine biosynthesis; Lysine degradation; Arginine and proline metabolism; Carbapenem biosynthesis; Histidine metabolism; Tyrosine metabolism; Phenylalanine metabolism; Chlorocyclohexane and chlorobenzene degradation; Benzoate degradation; Fluorobenzoate degradation; Tryptophan metabolism; Phenylalanine, tyrosine and tryptophan biosynthesis; Novobiocin biosynthesis; beta-Alanine metabolism; Taurine and hypotaurine metabolism; Phosphonate and phosphinate metabolism; Selenocompound metabolism; Cyanoamino acid metabolism; D-Amino acid metabolism; Glutathione metabolism; Starch and sucrose metabolism; Other glycan degradation; Amino sugar and nucleotide sugar metabolism; Streptomycin biosynthesis; Polyketide sugar unit biosynthesis; Acarbose and validamycin biosynthesis; Lipopolysaccharide biosynthesis; O-Antigen nucleotide sugar biosynthesis; O-Antigen repeat unit biosynthesis; Exopolysaccharide biosynthesis; Peptidoglycan biosynthesis; Teichoic acid biosynthesis; Glycerolipid metabolism; Inositol phosphate metabolism; Glycerophospholipid metabolism; Arabinogalactan biosynthesis - Mycobacterium; alpha-Linolenic acid metabolism; Sphingolipid metabolism; Pyruvate metabolism; Toluene degradation; Chloroalkane and chloroalkene degradation; Aminobenzoate degradation; Glyoxylate and dicarboxylate metabolism; Propanoate metabolism; Butanoate metabolism; C5-Branched dibasic acid metabolism; One carbon pool by folate; Methane metabolism; Carbon fixation by Calvin cycle; Other carbon fixation pathways; Thiamine metabolism; Riboflavin metabolism; Vitamin B6 metabolism; Nicotinate and nicotinamide metabolism; Pantothenate and CoA biosynthesis; Biotin metabolism; Lipoic acid metabolism; Folate biosynthesis; Porphyrin metabolism; Terpenoid backbone biosynthesis; Carotenoid biosynthesis; Pinene, camphor and geraniol degradation; Sesquiterpenoid and triterpenoid biosynthesis; Nitrogen metabolism; Sulfur metabolism; Caprolactam degradation; Biosynthesis of various other secondary metabolites; Biosynthesis of various antibiotics; Biosynthesis of various plant secondary metabolites; Biosynthesis of vancomycin group antibiotics
